PlantCoreMetabolism v1.3.0 (NAMlab/PlantEd): NADHtocytochromeless thanigreater thanbdless than/igreater thanoxidaseelectrontransfer
Organism: an organism or community that the file does not name
3 reactions.

1. NADH-DEHYDROG-A-RXN:NADH dehydrogenase (ubiquinone), EC 1.6.5.3
   5 H+ [mitochondrion] + UBIQUINONE [mitochondrion innermembrane interacting with cristal space] + NADH [mitochondrion] => 4 H+ [mitochondrial intermembrane space] + UBIQUINOL [mitochondrion innermembrane interacting with cristal space] + NAD [mitochondrion]

2. NADH-DEHYDROG-A-RXN:NADH dehydrogenase (ubiquinone), EC 1.6.5.3
   UBIQUINONE [mitochondrion innermembrane interacting with cristal space] + NADH [mitochondrion] + 5 H+ [mitochondrion] => 4 H+ [mitochondrial intermembrane space] + UBIQUINOL [mitochondrion innermembrane interacting with cristal space] + NAD [mitochondrion]

3. NADH-DEHYDROG-A-RXN:NADH dehydrogenase (ubiquinone), EC 1.6.5.3
   UBIQUINONE [mitochondrion innermembrane interacting with cristal space] + NADH [mitochondrion] + 5 H+ [mitochondrion] => 4 H+ [mitochondrial intermembrane space] + UBIQUINOL [mitochondrion innermembrane interacting with cristal space] + NAD [mitochondrion]